Reactions with no subsystem in Treponema pedis str. T A4 (part 1 of 2)
Subsystem of KBase model GCF_000447675.1, a genome-scale metabolic model of Treponema pedis str. T A4. It holds 188 reactions and 136 genes.

- ATP + CoA + fa6 => PPi + AMP + fa6coa in the cytosol. FACOAL160(ISO) (EC 6.2.1.3), encoded by TPE_RS02200 and TPE_RS03155.
- CoA + 2 H+ + 14-methyl-pentadecanoyl-ACP <=> fa6coa + ACP in the cytosol. 14-methyl-pentadecanoyl-ACP:[acyl-carrier-protein] transferase (EC 2.3.1.0), encoded by TPE_RS09510.
- CoA + Myristoyl-ACP <=> Myristoyl-CoA + ACP in the cytosol. [Acyl-carrier-protein] acetyltransferase, encoded by TPE_RS09510.
- CoA + H+ + Octodecanoyl-ACP <=> strcoa + ACP in the cytosol. stearyl-ACP:[acyl-carrier-protein] transferase (EC 2.3.1.3), encoded by TPE_RS09510.
- CoA + 2 H+ + 13-methyl-tetra-decanoyl-ACP <=> fa3coa + ACP in the cytosol. 13-methyl-tetra-decanoyl-ACP:[acyl-carrier-protein] transferase (EC 2.3.1.0), encoded by TPE_RS09510.
- 2-Methylbutyryl-CoA + ACP <=> CoA + H+ + 2-methylbutyryl-ACP in the cytosol. 2-methylbutanoyl-CoA:[acyl-carrier-protein] transferase (EC 2.3.1.0), encoded by TPE_RS09510.
- Malonyl-acyl-carrierprotein- + 2-methylbutyryl-ACP => CO2 + ACP + 4-methyl-3-oxo-hexanoyl-ACP in the cytosol. 4-methyl-3-oxo-hexanoyl-ACP:malonyl-[acyl-carrier-protein] C-acyltransferase (decarboxylating) (EC 2.3.1.0), encoded by TPE_RS09515 and fabF [TPE_RS09500].
- Isobutyryl-CoA + ACP <=> CoA + H+ + isobutyryl-ACP in the cytosol. 2-methylpropionyl-CoA:[acyl-carrier-protein] transferase (EC 2.3.1.0), encoded by TPE_RS09510.
- Malonyl-acyl-carrierprotein- + isobutyryl-ACP => CO2 + ACP + 4-methyl-3-oxo-pentanoyl-ACP in the cytosol. 2-methylpropionyl-ACP:malonyl-[acyl-carrier-protein] C-acyltransferase (decarboxylating) (EC 2.3.1.0), encoded by TPE_RS09515 and fabF [TPE_RS09500].
- CoA + 2 H+ + 14-methyl-hexa-decanoyl-ACP <=> fa12coa + ACP in the cytosol. 14-methyl-hexa-decanoyl-ACP:[acyl-carrier-protein] transferase (EC 2.3.1.0), encoded by TPE_RS09510.
- fa12coa + 1-anteisoheptadecanoyl-sn-glycerol 3-phosphate => CoA + H+ + 1,2-dianteisoheptadecanoyl-sn-glycerol 3-phosphate in the cytosol. anteisoheptadecanoyl-1-acylglycerol-3-phosphate O-acyltransferase (EC 2.3.1.51), no gene assigned.
- CTP + 1,2-dianteisoheptadecanoyl-sn-glycerol 3-phosphate <=> PPi + H+ + CDP-1,2-dianteisoheptadecanoylglycerol in the cytosol. anteisoheptadecanoyl-phosphatidate cytidylyltransferase (EC 2.7.7.41), encoded by TPE_RS10100.
- Glycerol-3-phosphate + CDP-1,2-dianteisoheptadecanoylglycerol <=> CMP + Dianteisoheptadecanoylphosphatidylglycerophosphate in the cytosol. anteisoheptadecanoyl-CDPdiacylglycerol:sn-glycerol-3-phosphate 3-phosphatidyltransferase (EC 2.7.8.5), encoded by TPE_RS02655 and pgsA [TPE_RS05035].
- H2O + Dianteisoheptadecanoylphosphatidylglycerophosphate => Phosphate + H+ + Dianteisoheptadecanoylphosphatidylglycerol in the cytosol. anteisoheptadecanoyl-Phosphatidylglycerophosphate phosphohydrolase (EC 3.1.3.27), no gene assigned.
- 2 Dianteisoheptadecanoylphosphatidylglycerol => Glycerol + Anteisoheptadecanoylcardiolipin (B. subtilis) in the cytosol. anteisoheptadecanoyl-cardiolipin synthase, no gene assigned.
- 35.5403 H2O + 40.1102 ATP + 0.00309647 NAD + 0.00309647 NADP + 0.00309647 CoA + 0.00309647 FAD + 0.00309647 Pyridoxal phosphate + 0.00309647 S-Adenosyl-L-methionine + 0.219088 L-Glutamate + 0.00309647 Heme + 0.00309647 Mn2+ + 0.50987 Glycine + 0.00309647 Zn2+ + 0.427934 L-Alanine + 0.135407 GTP + 0.285438 L-Lysine + 0.200831 L-Aspartate + 0.00309647 GSH + 0.00309647 Sulfate + 0.246697 L-Arginine + 0.0841036 CTP + 0.219088 L-Glutamine + 0.179456 L-Serine + 0.00309647 TPP + 0.00309647 Cu2+ + 0.127801 L-Methionine + 0.0908319 UTP + 0.00309647 Ca2+ + 0.0472019 L-Tryptophan + 0.154519 L-Phenylalanine + 0.120677 L-Tyrosine + 0.0761465 L-Cysteine + 0.00309647 Tetrahydrofolate + 0.00309647 Cl- + 0.375389 L-Leucine + 0.0202208 dATP + 0.00309647 Putrescine + 0.0792636 L-Histidine + 0.184355 L-Proline + 0.200831 L-Asparagine + 0.00309647 Co2+ + 0.352233 L-Valine + 0.211073 L-Threonine + 0.00309647 Calomide + 0.00309647 10-Formyltetrahydrofolate + 0.00309647 K+ + 0.00309647 Riboflavin + 0.0118249 dGTP + 0.00309647 Mg + 0.00309647 Spermidine + 0.241799 L-Isoleucine + 0.00309647 5-Methyltetrahydrofolate + 0.0118249 dCTP + 0.0202208 TTP + 0.00309647 Siroheme + 0.0250106 Bactoprenyl diphosphate + 0.00309647 Fe2+ + 0.00309647 fe3 + 0.00309647 ACP + 0.00309647 2-Demethylmenaquinone 8 + 0.0250106 core oligosaccharide lipid A + 0.00309647 Menaquinone 8 + 0.010648 phosphatidylethanolamine dioctadecanoyl + 0.010648 Phosphatidylglycerol dioctadecanoyl + 0.00309647 Ubiquinone-8 + 0.0250106 Peptidoglycan polymer (n subunits) + 0.010648 Diisoheptadecanoylphosphatidylethanolamine + 0.010648 Dianteisoheptadecanoylphosphatidylethanolamine + 0.010648 Diisoheptadecanoylphosphatidylglycerol + 0.010648 Dianteisoheptadecanoylphosphatidylglycerol + 0.010648 Stearoylcardiolipin (B. subtilis) + 0.010648 Isoheptadecanoylcardiolipin (B. subtilis) + 0.010648 Anteisoheptadecanoylcardiolipin (B. subtilis) + Protein biosynthesis + DNA replication + RNA transcription => 40 ADP + 39.9969 Phosphate + 0.484609 PPi + 40 H+ + 0.00309647 Dimethylbenzimidazole + 0.00309647 Cobinamide + Biomass + 0.00309647 apo-ACP + 0.0250106 Peptidoglycan polymer (n-1 subunits) in the cytosol. GramNegativeBiomass auto biomass, no gene assigned.
- Undecaprenyl-diphospho-N-acetylmuramoyl--N-acetylglucosamine-L-ala-D-glu-meso-2-6-diaminopimeloyl-D-ala-D-ala + Peptidoglycan polymer (n-1 subunits) <=> Bactoprenyl diphosphate + Peptidoglycan polymer (n subunits) in the cytosol. Peptidoglycan subunit synthesis, encoded by TPE_RS10470.
- L-Serine + CDP-1,2-dianteisoheptadecanoylglycerol => CMP + 2 H+ + Dianteisoheptadecanoylphosphatidylserine in the cytosol. anteisoheptadecanoyl-CDPdiacylglycerol-serine O-phosphatidyltransferase (EC 2.7.8.8), no gene assigned.
- 2 H+ + Dianteisoheptadecanoylphosphatidylserine => CO2 + Dianteisoheptadecanoylphosphatidylethanolamine in the cytosol. anteisoheptadecanoyl-phosphatidylserine decarboxylase (EC 4.1.1.65), no gene assigned.
- Glycerol-3-phosphate + fa12coa => CoA + 1-anteisoheptadecanoyl-sn-glycerol 3-phosphate in the cytosol. anteisoheptadecanoyl-glycerol-3-phosphate O-acyltransferase (EC 2.3.1.15), no gene assigned.
- CoA + 2 H+ + 12-methyl-tetra-decanoyl-ACP <=> fa4coa + ACP in the cytosol. 12-methyl-tetra-decanoyl-ACP:[acyl-carrier-protein] transferase (EC 2.3.1.0), encoded by TPE_RS09510.
- CoA + 2 H+ + 12-methyl-tridecanoyl-ACP <=> fa1coa + ACP in the cytosol. 12-methyl-tridecanoyl-ACP:[acyl-carrier-protein] transferase (EC 2.3.1.0), encoded by TPE_RS09510.
- CoA + 2 H+ + 15-methyl-hexa-decanoyl-ACP <=> fa11coa + ACP in the cytosol. 15-methyl-hexa-decanoyl-ACP:[acyl-carrier-protein] transferase (EC 2.3.1.0), encoded by TPE_RS09510.
- Glycerol-3-phosphate + fa11coa => CoA + 1-isoheptadecanoyl-sn-glycerol 3-phosphate in the cytosol. isoheptadecanoyl-glycerol-3-phosphate O-acyltransferase (EC 2.3.1.15), no gene assigned.
- fa11coa + 1-isoheptadecanoyl-sn-glycerol 3-phosphate => CoA + H+ + 1,2-diisoheptadecanoyl-sn-glycerol 3-phosphate in the cytosol. isoheptadecanoyl-1-acylglycerol-3-phosphate O-acyltransferase (EC 2.3.1.51), no gene assigned.
- CTP + 1,2-diisoheptadecanoyl-sn-glycerol 3-phosphate <=> PPi + H+ + CDP-1,2-diisoheptadecanoylglycerol in the cytosol. isoheptadecanoyl-phosphatidate cytidylyltransferase (EC 2.7.7.41), encoded by TPE_RS10100.
- Glycerol-3-phosphate + CDP-1,2-diisoheptadecanoylglycerol <=> CMP + Diisoheptadecanoylphosphatidylglycerophosphate in the cytosol. isoheptadecanoyl-CDPdiacylglycerol:sn-glycerol-3-phosphate 3-phosphatidyltransferase (EC 2.7.8.5), encoded by TPE_RS02655 and pgsA [TPE_RS05035].
- H2O + Diisoheptadecanoylphosphatidylglycerophosphate => Phosphate + H+ + Diisoheptadecanoylphosphatidylglycerol in the cytosol. isoheptadecanoyl-Phosphatidylglycerophosphate phosphohydrolase (EC 3.1.3.27), no gene assigned.
- 2 Diisoheptadecanoylphosphatidylglycerol => Glycerol + Isoheptadecanoylcardiolipin (B. subtilis) in the cytosol. isoheptadecanoyl-cardiolipin synthase, no gene assigned.
- L-Serine + CDP-1,2-diisoheptadecanoylglycerol => CMP + 2 H+ + Diisoheptadecanoylphosphatidylserine in the cytosol. isoheptadecanoyl-CDPdiacylglycerol-serine O-phosphatidyltransferase (EC 2.7.8.8), no gene assigned.
- 2 H+ + Diisoheptadecanoylphosphatidylserine => CO2 + Diisoheptadecanoylphosphatidylethanolamine in the cytosol. isoheptadecanoyl-phosphatidylserine decarboxylase (EC 4.1.1.65), no gene assigned.
- Isovaleryl-CoA + ACP <=> CoA + H+ + isovaleryl-ACP in the cytosol. 3-methylbutanoyl-CoA:[acyl-carrier-protein] transferase (EC 2.3.1.0), encoded by TPE_RS09510.
- Malonyl-acyl-carrierprotein- + isovaleryl-ACP => CO2 + ACP + 5-methyl-3-oxo-hexanoyl-ACP in the cytosol. 3-methylbutanoyl-ACP:malonyl-[acyl-carrier-protein] C-acyltransferase (decarboxylating) (EC 2.3.1.0), encoded by TPE_RS09515 and fabF [TPE_RS09500].
- NADPH + H+ + 5-methyl-3-oxo-hexanoyl-ACP <=> NADP + 5-methyl-3-hydroxy-hexanoyl-ACP in the cytosol. 5-methyl-3-oxo-hexanoyl-ACP:NADP+ oxidoreductase (EC 1.1.1.0), encoded by fabG [TPE_RS09505].
- 5-methyl-3-hydroxy-hexanoyl-ACP => H2O + 5-methyl-trans-hex-2-enoyl-ACP in the cytosol. 5-methyl-3-hydroxy-hexanoyl-ACP hydro-lyase (EC 4.2.1.0), no gene assigned.
- NADPH + H+ + 5-methyl-trans-hex-2-enoyl-ACP => NADP + 5-methyl-hexanoyl-ACP in the cytosol. 5-methyl-trans-hex-2-enoyl-ACP:NADP+ oxidoreductase (A-specific) (EC 1.3.1.0), no gene assigned.
- Malonyl-acyl-carrierprotein- + 5-methyl-hexanoyl-ACP => CO2 + ACP + 7-methyl-3-oxo-octanoyl-ACP in the cytosol. 5-methyl-hexanoyl-ACP:malonyl-[acyl-carrier-protein] C-acyltransferase (decarboxylating) (EC 2.3.1.0), encoded by TPE_RS09515 and fabF [TPE_RS09500].
- NADPH + H+ + 7-methyl-3-oxo-octanoyl-ACP <=> NADP + 7-methyl-3-hydroxy-octanoyl-ACP in the cytosol. 7-methyl-3-oxo-octanoyl-ACP:NADP+ oxidoreductase (EC 1.1.1.0), encoded by fabG [TPE_RS09505].
- 7-methyl-3-hydroxy-octanoyl-ACP => H2O + 7-methyl-trans-oct-2-enoyl-ACP in the cytosol. 7-methyl-3-hydroxy-octanoyl-ACP hydro-lyase (EC 4.2.1.0), no gene assigned.
- NADPH + H+ + 7-methyl-trans-oct-2-enoyl-ACP => NADP + 7-methyl-octanoyl-ACP in the cytosol. 7-methyl-trans-oct-2-enoyl-ACP:NADP+ oxidoreductase (A-specific) (EC 1.3.1.0), no gene assigned.
- Malonyl-acyl-carrierprotein- + 7-methyl-octanoyl-ACP => CO2 + ACP + 9-methyl-3-oxo-decanoyl-ACP in the cytosol. 7-methyl-octanoyl-ACP:malonyl-[acyl-carrier-protein] C-acyltransferase (decarboxylating) (EC 2.3.1.0), encoded by TPE_RS09515 and fabF [TPE_RS09500].
- NADPH + H+ + 9-methyl-3-oxo-decanoyl-ACP <=> NADP + 9-methyl-3-hydroxy-decanoyl-ACP in the cytosol. 9-methyl-3-oxo-decanoyl-ACP:NADP+ oxidoreductase (EC 1.1.1.0), encoded by fabG [TPE_RS09505].
- 9-methyl-3-hydroxy-decanoyl-ACP => H2O + 9-methyl-trans-dec-2-enoyl-ACP in the cytosol. 9-methyl-3-hydroxy-decanoyl-ACP hydro-lyase (EC 4.2.1.0), no gene assigned.
- NADH + H+ + 9-methyl-trans-dec-2-enoyl-ACP => NAD + 9-methyl-decanoyl-ACP in the cytosol. 9-methyl-trans-dec-2-enoyl-ACP:NAD+ oxidoreductase (A-specific) (EC 1.3.1.0), no gene assigned.
- Malonyl-acyl-carrierprotein- + 9-methyl-decanoyl-ACP => CO2 + ACP + 11-methyl-3-oxo-dodecanoyl-ACP in the cytosol. 9-methyl-decanoyl-ACP:malonyl-[acyl-carrier-protein] C-acyltransferase (decarboxylating) (EC 2.3.1.0), encoded by TPE_RS09515 and fabF [TPE_RS09500].
- NADPH + H+ + 11-methyl-3-oxo-dodecanoyl-ACP <=> NADP + 11-methyl-3-hydroxy-dodecanoyl-ACP in the cytosol. 11-methyl-3-oxo-dodecanoyl-ACP:NADP+ oxidoreductase (EC 1.1.1.0), encoded by fabG [TPE_RS09505].
- 11-methyl-3-hydroxy-dodecanoyl-ACP => H2O + 11-methyl-trans-dodec-2-enoyl-ACP in the cytosol. 11-methyl-3-hydroxy-dodecanoyl-ACP hydro-lyase (EC 4.2.1.0), no gene assigned.
- NADH + H+ + 11-methyl-trans-dodec-2-enoyl-ACP => NAD + 11-methyl-dodecanoyl-ACP in the cytosol. 11-methyl-trans-dodec-2-enoyl-ACP:NAD+ oxidoreductase (A-specific) (EC 1.3.1.0), no gene assigned.
- Malonyl-acyl-carrierprotein- + 11-methyl-dodecanoyl-ACP => CO2 + ACP + 13-methyl-3-oxo-tetra-decanoyl-ACP in the cytosol. 11-methyl-dodecanoyl-ACP:malonyl-[acyl-carrier-protein] C-acyltransferase (decarboxylating) (EC 2.3.1.0), encoded by TPE_RS09515 and fabF [TPE_RS09500].
- NADPH + H+ + 13-methyl-3-oxo-tetra-decanoyl-ACP <=> NADP + 13-methyl-3-hydroxy-tetra-decanoyl-ACP in the cytosol. 13-methyl-3-oxo-tetra-decanoyl-ACP:NADP+ oxidoreductase (EC 1.1.1.0), encoded by fabG [TPE_RS09505].
- 13-methyl-3-hydroxy-tetra-decanoyl-ACP => H2O + 13-methyl-trans-tetra-dec-2-enoyl-ACP in the cytosol. 13-methyl-3-hydroxy-tetra-decanoyl-ACP hydro-lyase (EC 4.2.1.0), no gene assigned.
- NADH + H+ + 13-methyl-trans-tetra-dec-2-enoyl-ACP => NAD + 13-methyl-tetra-decanoyl-ACP in the cytosol. 13-methyl-trans-tetra-dec-2-enoyl-ACP:NAD+ oxidoreductase (A-specific) (EC 1.3.1.0), no gene assigned.
- Malonyl-acyl-carrierprotein- + 13-methyl-tetra-decanoyl-ACP => CO2 + ACP + 15-methyl-3-oxo-hexa-decanoyl-ACP in the cytosol. 13-methyl-tetra-decanoyl-ACP:malonyl-[acyl-carrier-protein] C-acyltransferase (decarboxylating) (EC 2.3.1.0), encoded by TPE_RS09515 and fabF [TPE_RS09500].
- NADPH + H+ + 15-methyl-3-oxo-hexa-decanoyl-ACP <=> NADP + 15-methyl-3-hydroxy-hexa-decanoyl-ACP in the cytosol. 15-methyl-3-oxo-hexa-decanoyl-ACP:NADP+ oxidoreductase (EC 1.1.1.0), encoded by fabG [TPE_RS09505].
- 15-methyl-3-hydroxy-hexa-decanoyl-ACP => H2O + 15-methyl-trans-hexa-dec-2-enoyl-ACP in the cytosol. 15-methyl-3-hydroxy-hexa-decanoyl-ACP hydro-lyase (EC 4.2.1.0), no gene assigned.
- NADPH + H+ + 15-methyl-trans-hexa-dec-2-enoyl-ACP => NADP + 15-methyl-hexa-decanoyl-ACP in the cytosol. 15-methyl-trans-hexa-dec-2-enoyl-ACP:NADP+ oxidoreductase (A-specific) (EC 1.3.1.0), no gene assigned.
- NADPH + H+ + 4-methyl-3-oxo-pentanoyl-ACP <=> NADP + 4-methyl-3-hydroxy-pentanoyl-ACP in the cytosol. 4-methyl-3-oxo-pentanoyl-ACP:NADP+ oxidoreductase (EC 1.1.1.0), encoded by fabG [TPE_RS09505].
- NADPH + H+ + 4-methyl-3-oxo-hexanoyl-ACP <=> NADP + 4-methyl-3-hydroxy-hexanoyl-ACP in the cytosol. 4-methyl-3-oxo-hexanoyl-ACP:NADP+ oxidoreductase (EC 1.1.1.0), encoded by fabG [TPE_RS09505].
- 4-methyl-3-hydroxy-hexanoyl-ACP => H2O + 4-methyl-trans-hex-2-enoyl-ACP in the cytosol. 4-methyl-3-hydroxy-hexanoyl-ACP hydro-lyase (EC 4.2.1.0), no gene assigned.
- NADPH + H+ + 4-methyl-trans-hex-2-enoyl-ACP => NADP + 4-methyl-hexanoyl-ACP in the cytosol. 4-methyl-trans-hex-2-enoyl-ACP:NADP+ oxidoreductase (A-specific) (EC 1.3.1.0), no gene assigned.
- Malonyl-acyl-carrierprotein- + 4-methyl-hexanoyl-ACP => CO2 + ACP + 6-methyl-3-oxo-octanoyl-ACP in the cytosol. 4-methyl-hexanoyl-ACP:malonyl-[acyl-carrier-protein] C-acyltransferase (decarboxylating) (EC 2.3.1.0), encoded by TPE_RS09515 and fabF [TPE_RS09500].
- NADPH + H+ + 6-methyl-3-oxo-octanoyl-ACP <=> NADP + 6-methyl-3-hydroxy-octanoyl-ACP in the cytosol. 6-methyl-3-oxo-octanoyl-ACP:NADP+ oxidoreductase (EC 1.1.1.0), encoded by fabG [TPE_RS09505].
- 6-methyl-3-hydroxy-octanoyl-ACP => H2O + 6-methyl-trans-oct-2-enoyl-ACP in the cytosol. 6-methyl-3-hydroxy-octanoyl-ACP hydro-lyase (EC 4.2.1.0), no gene assigned.
- NADH + H+ + 6-methyl-trans-oct-2-enoyl-ACP => NAD + 6-methyl-octanoyl-ACP in the cytosol. 6-methyl-trans-oct-2-enoyl-ACP:NAD+ oxidoreductase (A-specific) (EC 1.3.1.0), no gene assigned.
- Malonyl-acyl-carrierprotein- + 6-methyl-octanoyl-ACP => CO2 + ACP + 8-methyl-3-oxo-decanoyl-ACP in the cytosol. 6-methyl-octanoyl-ACP:malonyl-[acyl-carrier-protein] C-acyltransferase (decarboxylating) (EC 2.3.1.0), encoded by TPE_RS09515 and fabF [TPE_RS09500].
- NADPH + H+ + 8-methyl-3-oxo-decanoyl-ACP <=> NADP + 8-methyl-3-hydroxy-decanoyl-ACP in the cytosol. 8-methyl-3-oxo-decanoyl-ACP:NADP+ oxidoreductase (EC 1.1.1.0), encoded by fabG [TPE_RS09505].
- 8-methyl-3-hydroxy-decanoyl-ACP => H2O + 8-methyl-trans-dec-2-enoyl-ACP in the cytosol. 8-methyl-3-hydroxy-decanoyl-ACP hydro-lyase (EC 4.2.1.0), no gene assigned.
- NADH + H+ + 8-methyl-trans-dec-2-enoyl-ACP => NAD + 8-methyl-decanoyl-ACP in the cytosol. 8-methyl-trans-dec-2-enoyl-ACP:NAD+ oxidoreductase (A-specific) (EC 1.3.1.0), no gene assigned.
- Malonyl-acyl-carrierprotein- + 8-methyl-decanoyl-ACP => CO2 + ACP + 10-methyl-3-oxo-dodecanoyl-ACP in the cytosol. 8-methyl-decanoyl-ACP:malonyl-[acyl-carrier-protein] C-acyltransferase (decarboxylating) (EC 2.3.1.0), encoded by TPE_RS09515 and fabF [TPE_RS09500].
- NADPH + H+ + 10-methyl-3-oxo-dodecanoyl-ACP <=> NADP + 10-methyl-3-hydroxy-dodecanoyl-ACP in the cytosol. 10-methyl-3-oxo-dodecanoyl-ACP:NADP+ oxidoreductase (EC 1.1.1.0), encoded by fabG [TPE_RS09505].
- 10-methyl-3-hydroxy-dodecanoyl-ACP => H2O + 10-methyl-trans-dodec-2-enoyl-ACP in the cytosol. 10-methyl-3-hydroxy-dodecanoyl-ACP hydro-lyase (EC 4.2.1.0), no gene assigned.
- NADPH + H+ + 10-methyl-trans-dodec-2-enoyl-ACP => NADP + 10-methyl-dodecanoyl-ACP in the cytosol. 10-methyl-trans-dodec-2-enoyl-ACP:NADP+ oxidoreductase (A-specific) (EC 1.3.1.0), no gene assigned.
- Malonyl-acyl-carrierprotein- + 10-methyl-dodecanoyl-ACP => CO2 + ACP + 12-methyl-3-oxo-tetra-decanoyl-ACP in the cytosol. 10-methyl-dodecanoyl-ACP:malonyl-[acyl-carrier-protein] C-acyltransferase (decarboxylating) (EC 2.3.1.0), encoded by TPE_RS09515 and fabF [TPE_RS09500].
- NADPH + H+ + 12-methyl-3-oxo-tetra-decanoyl-ACP <=> NADP + 12-methyl-3-hydroxy-tetra-decanoyl-ACP in the cytosol. 12-methyl-3-oxo-tetra-decanoyl-ACP:NADP+ oxidoreductase (EC 1.1.1.0), encoded by fabG [TPE_RS09505].
- 12-methyl-3-hydroxy-tetra-decanoyl-ACP => H2O + 12-methyl-trans-tetra-dec-2-enoyl-ACP in the cytosol. 12-methyl-3-hydroxy-tetra-decanoyl-ACP hydro-lyase (EC 4.2.1.0), no gene assigned.
- NADH + H+ + 12-methyl-trans-tetra-dec-2-enoyl-ACP => NAD + 12-methyl-tetra-decanoyl-ACP in the cytosol. 12-methyl-trans-tetra-dec-2-enoyl-ACP:NAD+ oxidoreductase (A-specific) (EC 1.3.1.0), no gene assigned.
- Malonyl-acyl-carrierprotein- + 12-methyl-tetra-decanoyl-ACP => CO2 + ACP + 14-methyl-3-oxo-hexa-decanoyl-ACP in the cytosol. 12-methyl-tetra-decanoyl-ACP:malonyl-[acyl-carrier-protein] C-acyltransferase (decarboxylating) (EC 2.3.1.0), encoded by TPE_RS09515 and fabF [TPE_RS09500].
- NADPH + H+ + 14-methyl-3-oxo-hexa-decanoyl-ACP <=> NADP + 14-methyl-3-hydroxy-hexa-decanoyl-ACP in the cytosol. 14-methyl-3-oxo-hexa-decanoyl-ACP:NADP+ oxidoreductase (EC 1.1.1.0), encoded by fabG [TPE_RS09505].
- 14-methyl-3-hydroxy-hexa-decanoyl-ACP => H2O + 14-methyl-trans-hexa-dec-2-enoyl-ACP in the cytosol. 14-methyl-3-hydroxy-hexa-decanoyl-ACP hydro-lyase (EC 4.2.1.0), no gene assigned.
- NADPH + H+ + 14-methyl-trans-hexa-dec-2-enoyl-ACP => NADP + 14-methyl-hexa-decanoyl-ACP in the cytosol. 14-methyl-trans-hexa-dec-2-enoyl-ACP:NADP+ oxidoreductase (A-specific) (EC 1.3.1.0), no gene assigned.
- 24 UDP-N-acetylglucosamine + Anteisoheptadecanoyllipoteichoic acid (n=24), linked, unsubstituted <=> 24 UDP + Anteisoheptadecanoyllipoteichoic acid (n=24), linked, N-acetyl-D-glucosamine in the cytosol. anteisoheptadecanoyl-lipoteichoic acid synthesis (n=24), linked, N-acetylglucosamine substituted (EC 2.7.8.-), encoded by TPE_RS02660.
- => DNA replication in the cytosol. DNA replication, encoded by TPE_RS00170 and topA [TPE_RS09910] and dnaG [TPE_RS08300] and ligA [TPE_RS08780] and gyrA [TPE_RS01240] and TPE_RS09280 and dnaN [TPE_RS03645] and dnaA [TPE_RS00005] and dnaE [TPE_RS04180] and TPE_RS12995 and scpB [TPE_RS00165] and TPE_RS04415 and holA [TPE_RS04515] and gyrB [TPE_RS13175] and TPE_RS12155 and TPE_RS06700 and TPE_RS07290 and TPE_RS05325 and priA [TPE_RS11015].
- H2O + gly-asp-L <=> Glycine + L-Aspartate in the cytosol. aminopeptidase (EC 3.4.13.18), encoded by map [TPE_RS12175] or TPE_RS03320 or TPE_RS06875.
- H2O + Gly-Phe <=> Glycine + L-Phenylalanine in the cytosol. Gly-Phe aminopeptidase (EC 3.4.11.2), encoded by map [TPE_RS12175] or TPE_RS03320 or TPE_RS06875.
- H2O + L-alanylglycine <=> Glycine + L-Alanine in the cytosol. aminopeptidase (EC 3.4.13.18), encoded by map [TPE_RS12175] or TPE_RS03320 or TPE_RS06875.
- H2O + Gly-Tyr <=> Glycine + L-Tyrosine in the cytosol. Gly-Try aminopeptidase (EC 3.4.11.2), encoded by map [TPE_RS12175] or TPE_RS03320 or TPE_RS06875.
- H2O + Gly-Gln <=> Glycine + L-Glutamine in the cytosol. aminopeptidase (EC 3.4.13.18), encoded by map [TPE_RS12175] or TPE_RS03320 or TPE_RS06875.
- H2O + Gly-Cys <=> Glycine + L-Cysteine in the cytosol. Gly-Cys aminopeptidase (EC 3.4.11.2), encoded by map [TPE_RS12175] or TPE_RS03320 or TPE_RS06875.
- H2O + gly-glu-L <=> L-Glutamate + Glycine in the cytosol. methionyl aminopeptidase, encoded by map [TPE_RS12175] or TPE_RS03320 or TPE_RS06875.
- ATP + L-Glutamate + 10-Formyltetrahydrofolate => ADP + Phosphate + H+ + 10-Formyl-THF-L-glutamate in the cytosol. 10-Formyltetrahydrofolate:L-glutamate ligase (ADP-forming) (EC 6.3.2.12, 6.3.2.17), encoded by TPE_RS07720 and folK [TPE_RS07770].